hydrogen to fumarate electron transfer in an organism or community that the file does not name
Subsystem of Fischerella-sp-NIES-3754 (paromita98/RECONSTRUCTION-OF-GENOME-SCALE-METABOLIC-MODEL), a genome-scale metabolic model of an organism or community that the file does not name. It holds 6 reactions and 1 gene.

- Fumarate + Menaquinol 8 => Succinate + Menaquinone 8 in the cytosol. fumarate reductase (EC 1.3.5.1), no gene assigned.
- Succinate + Ubiquinone-8 => Fumarate + Ubiquinol-8 in the cytosol. fumarate reductase complex (i.e. FRD, involved in anaerobic respiration, repressed in aerobic respiration) (EC 1.3.5.1), encoded by NZ_AP017305_1_199129_200775.
- Fumarate + 2-Demethylmenaquinol 8 => Succinate + 2-Demethylmenaquinone 8 in the cytosol. fumarate reductase (EC 1.3.5.1), no gene assigned.
- Succinate + Ubiquinone-6 => Fumarate + Ubiquinol-6 in the cytosol. Succinic dehydrogenase (EC 1.3.5.1), encoded by NZ_AP017305_1_199129_200775.
- Fumarate [cytosol] + mql7 [extracellular space] <=> Succinate [cytosol] + Menaquinone 7 [extracellular space]. succinate dehydrogenase (menaquinol 7:0 proton) (EC 1.3.5.1), no gene assigned.
- Fumarate [cytosol] + methymenaquinol 7 [extracellular space] => Succinate [cytosol] + methylmenaquinone 7 [extracellular space]. succinate dehydrogenase (methylmenaquinol 7: 0proton) (EC 1.3.5.1), no gene assigned.